Path2Models BMID000000141008: Propanoate metabolism
Organism: Yersinia enterocolitica serotype O:8 / biotype 1B (strain 8081)
21 reactions and 27 genes.
The model assigns no subsystems; reactions are grouped by the KEGG pathway of their KEGG reaction, so a group may be only a fragment of its pathway. Arrows are two-way because the pipeline did not curate directions.

- H2O + acryloyl-CoA(4-) ⇌ 3-hydroxypropanoyl-CoA(4-) in the intracellular. 3-Hydroxypropionyl-CoA hydro-lyase (EC 4.2.1.116, 4.2.1.17), encoded by YE0268 or YE1277.
- methylglyoxal + phosphate ⇌ glycerone phosphate in the intracellular. glycerone-phosphate phosphate-lyase (methylglyoxal-forming) (EC 4.2.3.3), encoded by YE1587.
- H(+) + malonyl-CoA(5-) + ADP + phosphate ⇌ acetyl-CoA(4-) + ATP + bicarbonate in the intracellular. Acetyl-CoA:carbon-dioxide ligase (ADP-forming) (EC 6.4.1.2), encoded by YE1311 or YE3268 or YE3811 or YE3812.
- CoA + 3-oxopropanoate + NAD(+) ⇌ NADH(2-) + CO(2) + acetyl-CoA(4-) in the intracellular. 3-Oxopropanoate:NAD+ oxidoreductase (decarboxylating, CoA-acetylating) (EC 1.2.1.-, 1.2.1.18, 1.2.1.27), encoded by YE4031.
- CO(2) + acetyl-CoA(4-) + NADPH ⇌ CoA + 3-oxopropanoate + NADP(+) in the intracellular. 3-Oxopropanoate:NADP+ oxidoreductase (decarboxylating, CoA-acetylating) (EC 1.2.1.-, 1.2.1.18), encoded by YE4031.
- H(+) + malonyl-CoA(5-) + NADPH ⇌ CoA + 3-oxopropanoate + NADP(+) in the intracellular. 3-oxopropanoate:NADP+ oxidoreductase (CoA-malonylating) (EC 1.2.1.-, 1.2.1.18, 1.2.1.75), encoded by YE4031.
- CoA + NAD(+) + (S)-methylmalonate semialdehyde ⇌ NADH(2-) + CO(2) + propionyl-CoA(4-) in the intracellular. (S)-Methylmalonate semialdehyde:NAD+ oxidoreductase (CoA-propanoylating) (EC 1.2.1.27), encoded by YE4031.
- H(+) + (S)-methylmalonyl-CoA(5-) ⇌ CO(2) + propionyl-CoA(4-) in the intracellular. (S)-methylmalonyl-CoA carboxy-lyase (propanoyl-CoA-forming) (EC 4.1.1.41), encoded by YE1894.
- H(+) + NADH(2-) + propionyl-CoA(4-) ⇌ CoA + NAD(+) + propanal in the intracellular. propanal:NAD+ oxidoreductase (CoA-acylating) (EC 1.2.1.10, 1.2.1.27), encoded by YE2741.
- H(+) + NADH(2-) + propanal ⇌ propan-1-ol + NAD(+) in the intracellular. Propane-1,3-diol:NAD+ 1-oxidoreductase (EC 1.1.1.1, 1.1.1.202), encoded by YE2742.
- H(+) + NADH(2-) + (R)-methylmalonyl-CoA(5-) ⇌ CoA + NAD(+) + (S)-methylmalonate semialdehyde in the intracellular. 3-Oxopropanoate:NAD+ oxidoreductase (decarboxylating, CoA-acetylating) (EC 1.2.1.18), encoded by YE4031.
- H2O + propanal ⇌ propane-1,2-diol in the intracellular. propane-1,2-diol hydro-lyase (EC 4.2.1.28), encoded by YE2730 or YE2731 or YE2732.
- CoA + propanoyl phosphate ⇌ propionyl-CoA(4-) + phosphate in the intracellular. propanoyl-CoA:phosphate propanoyltransferase (EC 2.3.1.8, 2.3.1.n10), encoded by YE1333 or YE2737.
- formate + propionyl-CoA(4-) ⇌ CoA + 2-oxobutanoate in the intracellular. propanoyl-CoA:formate C-propanoyltransferase (EC 2.3.1.54), encoded by YE0339 or YE0646 or YE1532.
- H(+) + AMP + propionyl-CoA(4-) ⇌ CoA + propanoyl-AMP(1-) in the intracellular. Propionyladenylate:CoA propionyltransferase (EC 6.2.1.1, 6.2.1.17), encoded by YE0309.
- H(+) + ATP + propionate ⇌ diphosphate(3-) + propanoyl-AMP(1-) in the intracellular. ATP:propanoate adenylyltransferase (EC 2.8.3.1, 6.2.1.1, 6.2.1.17), encoded by YE0309.
- ATP + propionate ⇌ propanoyl phosphate + ADP in the intracellular. ATP:propanoate phosphotransferase (EC 2.7.2.1, 2.7.2.15), encoded by YE0338 or YE2747 or YE1334.
- (2S,3R)-3-hydroxybutane-1,2,3-tricarboxylate ⇌ (Z)-but-2-ene-1,2,3-tricarboxylate + H2O in the intracellular. (2S,3R)-3-Hydroxybutane-1,2,3-tricarboxylate hydro-lyase (EC 4.2.1.99), encoded by YE0705.
- ADP + phosphate + succinyl-CoA(5-) ⇌ CoA + succinate(2-) + ATP in the intracellular. Succinate:CoA ligase (ADP-forming) (EC 6.2.1.4, 6.2.1.5), encoded by YE2941 or YE2942.
- H(+) + CoA + succinate(2-) + GTP ⇌ GDP(2-) + phosphate + succinyl-CoA(5-) in the intracellular. Succinate:CoA ligase (GDP-forming) (EC 6.2.1.4), encoded by YE2941 or YE2942.
- succinyl-CoA(5-) ⇌ (R)-methylmalonyl-CoA(5-) in the intracellular. (R)-Methylmalonyl-CoA CoA-carbonylmutase (EC 5.4.99.2), encoded by YE1895.